P2_A3 (Mvgnu/glyclact): Cell Envelope Biosynthesis
Organism: an organism or community that the file does not name
52 reactions and 36 genes.
The model file names no subsystems; reactions are grouped by the subsystem or pathway that their identifiers have in BiGG, VMH, KEGG or MetaCyc, so a group may be only a fragment of its pathway.

- (R)-3-Hydroxyoctanoyl-[acyl-carrier protein] → H2O + Trans-Oct-2-enoyl-[acyl-carrier protein] in the cytosol. 3-hydroxyacyl-[acyl-carrier-protein] dehydratase (n-C8:0) (EC 2.3.1.-, 2.3.1.85, 2.3.1.86, 4.2.1.58, 4.2.1.59, 4.2.1.61), encoded by JCDJINHA_01257 or JCDJINHA_03206 or JCDJINHA_03476.
- H+ + NADH + Trans-Oct-2-enoyl-[acyl-carrier protein] → NAD+ + Octanoyl-ACP (n-C8:0ACP) in the cytosol. Enoyl-[acyl-carrier-protein] reductase (NADH) (n-C8:0) (EC 2.3.1.-), encoded by JCDJINHA_03704.
- H2O + Octanoyl-ACP (n-C8:0ACP) → Acyl carrier protein + H+ + Octanoate (n-C8:0) in the cytosol. Fatty-acyl-ACP hydrolase (EC 3.1.2.21), encoded by JCDJINHA_02505.
- Acyl carrier protein + ATP + Tetradecenoate (n-C14:1) → AMP + Diphosphate + Cis-tetradec-7-enoyl-[acyl-carrier protein] (n-C14:1) in the cytosol. Acyl-[acyl-carrier-protein] synthetase  (n-C14:1) (EC 6.2.1.20), encoded by JCDJINHA_04187 or (JCDJINHA_01658 and JCDJINHA_04187).
- H2O + Cis-tetradec-7-enoyl-[acyl-carrier protein] (n-C14:1) → Acyl carrier protein + H+ + Tetradecenoate (n-C14:1) in the cytosol. Fatty-acyl-ACP hydrolase (EC 3.1.2.14), encoded by JCDJINHA_02505.
- Acyl carrier protein + ATP + Hexadecenoate (n-C16:1) → AMP + Cis-hexadec-9-enoyl-[acyl-carrier protein] (n-C16:1) + Diphosphate in the cytosol. Acyl-[acyl-carrier-protein] synthetase  (n-C16:1), encoded by JCDJINHA_04187 or (JCDJINHA_01658 and JCDJINHA_04187).
- H2O + Cis-hexadec-9-enoyl-[acyl-carrier protein] (n-C16:1) → Acyl carrier protein + H+ + Hexadecenoate (n-C16:1) in the cytosol. Fatty-acyl-ACP hydrolase (EC 3.1.2.14), encoded by JCDJINHA_02505.
- Acyl carrier protein + ATP + Dodecanoate (n-C12:0) → AMP + Dodecanoyl-ACP (n-C12:0ACP) + Diphosphate in the cytosol. Acyl-[acyl-carrier-protein] synthetase  (n-C12:0) (EC 6.2.1.), encoded by JCDJINHA_04187 or (JCDJINHA_01658 and JCDJINHA_04187).
- Dodecanoyl-ACP (n-C12:0ACP) + H2O → Acyl carrier protein + Dodecanoate (n-C12:0) + H+ in the cytosol. Fatty-acyl-ACP hydrolase (EC 3.1.2.21), encoded by JCDJINHA_02505.
- Acyl carrier protein + ATP + Octanoate (n-C8:0) → AMP + Octanoyl-ACP (n-C8:0ACP) + Diphosphate in the cytosol. Acyl-[acyl-carrier-protein] synthetase  (n-C8:0) (EC 6.2.1.), encoded by JCDJINHA_04187 or (JCDJINHA_01658 and JCDJINHA_04187).
- H+ + NADPH + Trans-Oct-2-enoyl-[acyl-carrier protein] → NADP+ + Octanoyl-ACP (n-C8:0ACP) in the cytosol. Enoyl-[acyl-carrier-protein] reductase (NADPH) (n-C8:0) (EC 2.3.1.86), encoded by JCDJINHA_03704.
- 2 D-Alanine + ATP ⇌ ADP + D-Alanyl-D-alanine + H+ + Phosphate in the cytosol. D-alanine-D-alanine ligase (reversible) (EC 6.3.2.4), encoded by JCDJINHA_02479 or JCDJINHA_03289 or JCDJINHA_03290.
- D-Alanyl-D-alanine + ATP + UDP-N-acetylmuramoyl-L-alanyl-D-gamma-glutamyl-meso-2,6-diaminopimelate → ADP + H+ + Phosphate + UDP-N-acetylmuramoyl-L-alanyl-D-glutamyl-meso-2,6-diaminopimeloyl-D-alanyl-D-alanine in the cytosol. UDP-N-acetylmuramoyl-L-alanyl-D-glutamyl-meso-2,6-diaminopimeloyl-D-alanyl-D-alanine synthetase (EC 6.3.2.10), encoded by JCDJINHA_03296.
- Undecaprenyl phosphate + UDP-N-acetylmuramoyl-L-alanyl-D-glutamyl-meso-2,6-diaminopimeloyl-D-alanyl-D-alanine → Undecaprenyl-diphospho-N-acetylmuramoyl-L-alanyl-D-glutamyl-meso-2,6-diaminopimeloyl-D-alanyl-D-alanine + UMP in the cytosol. Phospho-N-acetylmuramoyl-pentapeptide-transferase (meso-2,6-diaminopimelate) (EC 2.7.8.13), encoded by JCDJINHA_03295.
- UDP-N-acetyl-D-glucosamine + Undecaprenyl-diphospho-N-acetylmuramoyl-L-alanyl-D-glutamyl-meso-2,6-diaminopimeloyl-D-alanyl-D-alanine → H+ + Undecaprenyl-diphospho-N-acetylmuramoyl-(N-acetylglucosamine)-L-ala-D-glu-meso-2,6-diaminopimeloyl-D-ala-D-ala + UDP in the cytosol. UDP-N-acetylglucosamine-N-acetylmuramyl-(pentapeptide)pyrophosphoryl-undecaprenol N-acetylglucosamine transferase (EC 2.4.1.227), encoded by JCDJINHA_03292.
- ATP [cytosol] + CoA [cytosol] + Decanoate (n-C10:0) [periplasm] + H+ [periplasm] → AMP [cytosol] + Decanoyl-CoA (n-C10:0CoA) [cytosol] + H+ [cytosol] + Diphosphate [cytosol]. Fatty-acid-CoA ligase (decanoate transport via vectoral Co-A coupling), encoded by JCDJINHA_00114.
- Decanoyl-CoA (n-C10:0CoA) + H2O → CoA + Decanoate (n-C10:0) + H+ in the cytosol. Fatty-acid-CoA thioesterase (decanoate) (EC 3.1.2.2), encoded by JCDJINHA_02556.
- ATP [cytosol] + CoA [cytosol] + Dodecanoate (n-C12:0) [periplasm] + H+ [periplasm] → AMP [cytosol] + Dodecanoyl-CoA (n-C12:0CoA) [cytosol] + H+ [cytosol] + Diphosphate [cytosol]. Fatty-acid-CoA ligase (dodecanoate transport via vectoral Co-A coupling), encoded by JCDJINHA_00114.
- Dodecanoyl-CoA (n-C12:0CoA) + H2O → CoA + Dodecanoate (n-C12:0) + H+ in the cytosol. Fatty-acid-CoA thioesterase (dodecanoate) (EC 3.1.2.2), encoded by JCDJINHA_02556.
- ATP [cytosol] + CoA [cytosol] + H+ [periplasm] + Tetradecanoate (n-C14:0) [periplasm] → AMP [cytosol] + H+ [cytosol] + Diphosphate [cytosol] + Tetradecanoyl-CoA (n-C14:0CoA) [cytosol]. Fatty-acid-CoA ligase (tetradecanoate transport via vectoral Co-A coupling), encoded by JCDJINHA_00114.
- H2O + Tetradecanoyl-CoA (n-C14:0CoA) → CoA + H+ + Tetradecanoate (n-C14:0) in the cytosol. Fatty-acid-CoA thioesterase (tetradecanoate) (EC 3.1.2.2), encoded by JCDJINHA_02556 or JCDJINHA_03786.
- ATP [cytosol] + CoA [cytosol] + H+ [periplasm] + Tetradecenoate (n-C14:1) [periplasm] → AMP [cytosol] + H+ [cytosol] + Diphosphate [cytosol] + Tetradecenoyl-CoA (n-C14:1CoA) [cytosol]. Fatty-acid-CoA ligase (tetradecenoate transport via vectoral Co-A coupling), encoded by JCDJINHA_00114.
- H2O + Tetradecenoyl-CoA (n-C14:1CoA) → CoA + H+ + Tetradecenoate (n-C14:1) in the cytosol. Fatty-acid-CoA thioesterase (tetradecenoate), encoded by JCDJINHA_02556.
- ATP [cytosol] + CoA [cytosol] + H+ [periplasm] + Hexadecanoate (n-C16:0) [periplasm] → AMP [cytosol] + H+ [cytosol] + Palmitoyl-CoA (n-C16:0CoA) [cytosol] + Diphosphate [cytosol]. Fatty-acid-CoA ligase (hexadecanoate transport via vectoral Co-A coupling), encoded by JCDJINHA_00114.
- H2O + Palmitoyl-CoA (n-C16:0CoA) → CoA + H+ + Hexadecanoate (n-C16:0) in the cytosol. Fatty-acid-CoA thioesterase (hexadecanoate) (EC 3.1.2.2, 3.1.2.22), encoded by JCDJINHA_02556 or JCDJINHA_03786.
- ATP [cytosol] + CoA [cytosol] + H+ [periplasm] + Hexadecenoate (n-C16:1) [periplasm] → AMP [cytosol] + H+ [cytosol] + Hexadecenoyl-CoA (n-C16:1CoA) [cytosol] + Diphosphate [cytosol]. Fatty-acid-CoA ligase (hexadecenoate transport via vectoral Co-A coupling), encoded by JCDJINHA_00114.
- H2O + Hexadecenoyl-CoA (n-C16:1CoA) → CoA + H+ + Hexadecenoate (n-C16:1) in the cytosol. Fatty-acid-CoA thioesterase (hexadecenoate), encoded by JCDJINHA_02556 or JCDJINHA_03786.
- ATP [cytosol] + CoA [cytosol] + H+ [periplasm] + Octadecanoate (n-C18:0) [periplasm] → AMP [cytosol] + H+ [cytosol] + Diphosphate [cytosol] + Stearoyl-CoA (n-C18:0CoA) [cytosol]. Fatty-acid-CoA ligase (octadecanoate transport via vectoral Co-A coupling), encoded by JCDJINHA_00114.
- H2O + Stearoyl-CoA (n-C18:0CoA) → CoA + H+ + Octadecanoate (n-C18:0) in the cytosol. Fatty-acid-CoA thioesterase (octadecanoate) (EC 3.1.2.2), encoded by JCDJINHA_02556.
- ATP [cytosol] + CoA [cytosol] + H+ [periplasm] + Octadecenoate (n-C18:1) [periplasm] → AMP [cytosol] + H+ [cytosol] + Octadecenoyl-CoA (n-C18:1CoA) [cytosol] + Diphosphate [cytosol]. Fatty-acid-CoA ligase (octadecenoate transport via vectoral Co-A coupling), encoded by JCDJINHA_00114.
- H2O + Octadecenoyl-CoA (n-C18:1CoA) → CoA + H+ + Octadecenoate (n-C18:1) in the cytosol. Fatty-acid-CoA thioesterase (octadecenoate), encoded by JCDJINHA_02556.
- ATP [cytosol] + CoA [cytosol] + H+ [periplasm] + Hexanoate (n-C6:0) [periplasm] → AMP [cytosol] + H+ [cytosol] + Hexanoyl-CoA (n-C6:0CoA) [cytosol] + Diphosphate [cytosol]. Fatty-acid-CoA ligase (hexanoate transport via vectoral Co-A coupling), encoded by JCDJINHA_00114.
- H2O + Hexanoyl-CoA (n-C6:0CoA) → CoA + H+ + Hexanoate (n-C6:0) in the cytosol. Fatty-acid-CoA thioesterase (hexanoate), encoded by JCDJINHA_02556.
- ATP [cytosol] + CoA [cytosol] + H+ [periplasm] + Octanoate (n-C8:0) [periplasm] → AMP [cytosol] + H+ [cytosol] + Octanoyl-CoA (n-C8:0CoA) [cytosol] + Diphosphate [cytosol]. Fatty-acid-CoA ligase (octanoate transport via vectoral Co-A coupling), encoded by JCDJINHA_00114.
- H2O + Octanoyl-CoA (n-C8:0CoA) → CoA + H+ + Octanoate (n-C8:0) in the cytosol. Fatty-acid-CoA thioesterase (octanoate), encoded by JCDJINHA_02556.
- Acetyl-CoA + D-Glucosamine 1-phosphate → N-Acetyl-D-glucosamine 1-phosphate + CoA + H+ in the cytosol. Glucosamine-1-phosphate N-acetyltransferase (EC 2.3.1.157, 2.3.1.4), encoded by JCDJINHA_00511 or JCDJINHA_02972 or JCDJINHA_04396.
- N-Acetyl-D-glucosamine 1-phosphate + H+ + UTP → Diphosphate + UDP-N-acetyl-D-glucosamine in the cytosol. UDP-N-acetylglucosamine diphosphorylase (EC 2.7.7.23), encoded by JCDJINHA_00511 or JCDJINHA_02972 or JCDJINHA_04396.
- Phosphoenolpyruvate + UDP-N-acetyl-D-glucosamine → Phosphate + UDP-N-acetyl-3-O-(1-carboxyvinyl)-D-glucosamine in the cytosol. UDP-N-acetylglucosamine 1-carboxyvinyltransferase (EC 2.5.1.7), encoded by JCDJINHA_04060.
- H+ + NADPH + UDP-N-acetyl-3-O-(1-carboxyvinyl)-D-glucosamine → NADP+ + UDP-N-acetylmuramate in the cytosol. UDP-N-acetylenolpyruvoylglucosamine reductase (EC 1.3.1.98), encoded by JCDJINHA_03413.
- L-Alanine + ATP + UDP-N-acetylmuramate → ADP + H+ + Phosphate + UDP-N-acetylmuramoyl-L-alanine in the cytosol. UDP-N-acetylmuramoyl-L-alanine synthetase (EC 6.3.2.8), encoded by JCDJINHA_03291.
- ATP + D-Glutamate + UDP-N-acetylmuramoyl-L-alanine → ADP + H+ + Phosphate + UDP-N-acetylmuramoyl-L-alanyl-D-glutamate in the cytosol. UDP-N-acetylmuramoyl-L-alanyl-D-glutamate synthetase (EC 6.3.2.9), encoded by JCDJINHA_03294.
- Meso-2,6-Diaminoheptanedioate + ATP + UDP-N-acetylmuramoyl-L-alanyl-D-glutamate → ADP + H+ + Phosphate + UDP-N-acetylmuramoyl-L-alanyl-D-gamma-glutamyl-meso-2,6-diaminopimelate in the cytosol. UDP-N-acetylmuramoyl-L-alanyl-D-glutamyl-meso-2,6-diaminopimelate synthetase (EC 6.3.2.13), encoded by JCDJINHA_03297.
- D-Glucose 1-phosphate + H+ + UTP → Diphosphate + UDPglucose in the cytosol. UTP-glucose-1-phosphate uridylyltransferase (irreversible) (EC 2.7.7.64, 2.7.7.9), encoded by JCDJINHA_03803 or (JCDJINHA_00518 and JCDJINHA_03803).
- D-Fructose 6-phosphate + L-Glutamine → D-Glucosamine 6-phosphate + L-Glutamate in the cytosol. Glutamine-fructose-6-phosphate transaminase (EC 2.6.1.16), encoded by JCDJINHA_02973.
- D-Glucosamine 1-phosphate ⇌ D-Glucosamine 6-phosphate in the cytosol. Phosphoglucosamine mutase (EC 5.4.2.10), encoded by JCDJINHA_04076.
- D-Glutamate ⇌ L-Glutamate in the cytosol. Glutamate racemase (EC 5.1.1.3), encoded by JCDJINHA_04414.
- H2O + 1D-myo-Inositol 1-phosphate → Myo-Inositol + Phosphate in the cytosol. Myo-inositol 1-phosphatase (EC 3.1.3.25), encoded by JCDJINHA_03926.
- H2O + Undecaprenyl diphosphate → H+ + Phosphate + Undecaprenyl phosphate in the cytosol. Undecaprenyl-diphosphatase, encoded by JCDJINHA_01128 or JCDJINHA_01459 or JCDJINHA_03716.
- Undecaprenyl phosphate [extracellular space] → Undecaprenyl phosphate [cytosol]. Undecaprenyl phosphate transport (external to cytoplasm), no gene assigned.
- GDP-D-mannose + H2O → GDP + H+ + D-Mannose in the cytosol. GDP-mannose mannosyl hydrolase, encoded by JCDJINHA_00528.
- GDP-D-mannose + H2O → GMP + 2 H+ + D-Mannose 1-phosphate in the cytosol. GDP-mannose phyrophosphatase (EC 3.6.1.-, 3.6.1.21), encoded by JCDJINHA_03842.
- GDP + H+ + D-Mannose 1-phosphate → GDP-D-mannose + Phosphate in the cytosol. Mannose-1-phosphate guanylyltransferase (GDP) (EC 2.7.7.22), encoded by JCDJINHA_00511 or JCDJINHA_00526.